dTDP-alpha-D-mycaminose biosynthesis in an organism or community that the file does not name
Subsystem of AOryzifermentans (Anna-cell/mimeco), a genome-scale metabolic model of an organism or community that the file does not name. It holds 3 reactions and 3 genes.

1. dTTP:alpha-D-glucose-1-phosphate thymidylyltransferase (rxn01675_c0), EC 2.7.7.24
   Glucose-1-phosphate + TTP <-> PPi + dTDPglucose  (cytosol)
   Genes: WP_035353063.1
   KEGG R02328; MetaNetX MNXR99846

2. dTDPglucose 4,6-hydro-lyase (rxn01997_c0), EC 4.2.1.46
   dTDPglucose -> H2O + dTDP-4-oxo-6-deoxy-D-glucose  (cytosol)
   Genes: WP_089179792.1
   KEGG R06513; MetaNetX MNXR104761

3. dTDP-3-amino-3,6-dideoxy-alpha-D-glucopyranose:2-oxoglutarate aminotransferase (rxn04285_c0), EC 2.6.1.89
   L-Glutamate + dTDP-3-oxo-6-deoxy-D-glucose <-> 2-Oxoglutarate + dTDP-3-amino-3,6-dideoxy-D-glucose  (cytosol)
   Genes: WP_089178362.1
   KEGG R06423; MetaNetX MNXR110239